Bacillus subtilis subsp. subtilis str. 168_GCF_032681245.1.seed (wupeng1998/PEAR), a genome-scale metabolic model of Bacillus subtilis subsp. subtilis str. 168: subsystems with one or two reactions
The model file names no subsystems; reactions are grouped by the subsystem or pathway that their identifiers have in BiGG, VMH, KEGG or MetaCyc, so a group may be only a fragment of its pathway.

Biosynthesis of siderophore group nonribosomal peptides
- H2O + Isochorismate => Pyruvate + 2,3-Dihydroxy-2,3-dihydrobenzoate in the cytosol. Isochorismate pyruvate-hydrolase (EC 3.3.2.1), encoded by WP_003234256.1 or WP_003228749.1 or WP_003228749.1.
- NAD + 2,3-Dihydroxy-2,3-dihydrobenzoate => NADH + H+ + 2,3-Dihydroxybenzoate in the cytosol. 2,3-dihydro-2,3-dihydroxybenzoate:NAD+ oxidoreductase (EC 1.3.1.28), encoded by WP_003244476.1.

S-adenosyl-L-methionine cycle I
- S-Ribosylhomocysteine => Homocysteine + 4-5-dihydroxy-2-3-pentanedione in the cytosol. S-ribosylhomocysteine lyase (EC 4.4.1.21), encoded by WP_003219361.1.

glycerol-3-phosphate to cytochrome bo oxidase electron transfer
- Glycerol-3-phosphate + Ubiquinone-8 => Glycerone-phosphate + Ubiquinol-8 in the cytosol. sn-glycerol 3-phosphate:ubiquinone-8 oxidoreductase (EC 1.1.5.3, 1.1.99.5), encoded by WP_003233382.1.
- Glycerol-3-phosphate + 2-Demethylmenaquinone 8 => Glycerone-phosphate + 2-Demethylmenaquinol 8 in the cytosol. anaerobic glycerol-3-phosphate dehydrogenase (EC 1.1.5.3, 1.1.99.5), encoded by WP_003233382.1.

(aminomethyl)phosphonate degradation
- H2O + PPi => 2 Phosphate + H+ in the cytosol. diphosphate phosphohydrolase (EC 3.6.1.1), encoded by WP_003226902.1 or WP_003242685.1.

Taurine and hypotaurine metabolism
- ATP + Acetate <=> ADP + Acetylphosphate in the cytosol. ATP:acetate phosphotransferase (EC 2.7.2.1, 2.7.2.15), encoded by WP_003223511.1.
- Phosphate + Acetyl-CoA <=> CoA + Acetylphosphate in the cytosol. acetyl-CoA:phosphate acetyltransferase (EC 2.3.1.8), encoded by WP_003243393.1.

2-deoxy-D-glucose 6-phosphate degradation
- NAD + 2-Deoxy-D-gluconate <=> NADH + H+ + 3-Dehydro-2-deoxy-D-gluconate in the cytosol. 2-deoxy-D-gluconate 3-dehydrogenase (EC 1.1.1.125), encoded by WP_003230720.1.

poly(ribitol phosphate) wall teichoic acid biosynthesis I (B. subtilis)
- UDP-N-acetyl-D-mannosamine + Undecaprenyl diphospho N-acetyl-glucosamine <=> UDP + N-Acetyl-beta-D-mannosaminyl-1,4-N-acetyl-D- glucosaminyldiphosphoundecaprenol in the cytosol. UDP-N-acetyl-D-mannosamine:N-acetyl-beta-D-glucosaminyldiphosphoundecaprenol beta-1,4-N-acetylmannosaminyltransferase (EC 2.4.1.187), encoded by WP_003227919.1.

Cyanoamino acid metabolism
- L-Glutamate + L-3-Cyanoalanine <=> H2O + gamma-Glutamyl-beta-cyanoalanine in the cytosol. (5-Glutamyl)-peptide:amino-acid 5-glutamyltransferase (EC 2.3.2.2), encoded by WP_003227847.1 or WP_003231470.1.

L-lysine biosynthesis I
- Pyruvate + L-Aspartate4-semialdehyde => 2 H2O + H+ + Dihydrodipicolinate in the cytosol. L-Aspartate-4-semialdehyde hydro-lyase (adding pyruvate and cyclizing) (EC 4.2.1.52), encoded by WP_003245816.1.

glycerol degradation I
- Glycerol [cytosol] <=> Glycerol [extracellular]. glycerol transport in/out via diffusion reversible, encoded by WP_003233386.1.

Butirosin and neomycin biosynthesis
- NADH + FMN + 2 H+ => NAD + FMNH2 in the cytosol. FMNH2:NAD+ oxidoreductase (EC 1.5.1.-, 1.5.1.29, 1.5.1.39), encoded by WP_003234479.1.
- NADPH + FMN + 2 H+ => NADP + FMNH2 in the cytosol. FMNH2:NADP+ oxidoreductase (EC 1.5.1.-, 1.5.1.29, 1.5.1.38), encoded by WP_003244098.1.

Aminobenzoate degradation
- H2O + Benzamide => NH3 + Benzoate in the cytosol. Acylamide aminohydrolase (EC 3.5.1.4), encoded by WP_003232495.1.
- H2O + 4-Nitrophenyl phosphate => Phosphate + PNP in the cytosol. 4-Nitrophenyl phosphate phosphohydrolase (EC 3.1.3.1, 3.1.3.2, 3.1.3.41), encoded by WP_010886458.1 or WP_003234119.1.

1,3-propanediol biosynthesis (engineered)
- D-Glucose [extracellular] + H+ [extracellular] <=> D-Glucose [cytosol] + H+ [cytosol]. D-glucose transport in via proton symport, encoded by WP_003245772.1 or WP_003234455.1.

Carbon fixation pathways in prokaryotes
- NADPH + Acrylyl-CoA <=> NADP + Propionyl-CoA in the cytosol. propanoyl-CoA:NADP+ 2-oxidoreductase (EC 1.3.1.-, 1.3.1.84), encoded by WP_003233163.1.
- Fumarate + FADH2 => FAD + Succinate + H+ in the cytosol. Succinate:(acceptor) oxidoreductase (EC 1.3.99.1), encoded by WP_003222512.1.

Lipoic acid metabolism
- ATP + Lipoate => PPi + Lipoyl-AMP in the cytosol. ATP:lipoate adenylyltransferase (EC 2.7.7.63), encoded by WP_003244914.1.
- ATP + (R)-Lipoic acid => PPi + Lipoyl-AMP in the cytosol. ATP:lipoate adenylyltransferase (EC 2.7.7.63), encoded by WP_003244914.1.

superoxide radicals degradation
- O2 + H2O2 => 2 H+ + 2 O2- in the cytosol. Superoxide:superoxide oxidoreductase (EC 1.15.1.1), encoded by WP_004399227.1 or WP_004398583.1 or WP_004399243.1.

Aminoacyl-tRNA biosynthesis
- ATP + L-Proline + tRNA(Pro) => PPi + AMP + 2 H+ + L-Prolyl-tRNA(Pro) in the cytosol. L-Proline:tRNA(Pro) ligase (AMP-forming) (EC 6.1.1.15), encoded by WP_003231918.1.

Chloroalkane and chloroalkene degradation
- H2O + NAD + Formaldehyde <=> NADH + Formate + 2 H+ in the cytosol. Formaldehyde:NAD+ oxidoreductase (EC 1.2.1.46), encoded by WP_003226972.1.

rubber biosynthesis
- Isopentenyldiphosphate + Farnesyldiphosphate => PPi + H+ + trans,trans,cis-Geranylgeranyl diphosphate in the cytosol. Farnesyl diphosphate:Isopentenyl diphosphate farnesyl cistransferase (EC 2.5.1.-), encoded by WP_003231925.1.

glycerol degradation V
- Phosphoenolpyruvate + Glycerone <=> Pyruvate + Glycerone-phosphate in the cytosol. Phosphoenolpyruvate:glycerone phosphotransferase (EC 2.7.1.121), encoded by WP_003154654.1.

heterolactic fermentation
- NAD + 6-Phospho-D-gluconate => NADH + CO2 + D-Ribulose5-phosphate in the cytosol. rxn11040 (EC 1.1.1.343, 1.1.1.44), encoded by WP_003243876.1 or WP_003229961.1 or WP_003230365.1.

ATP biosynthesis
- ADP [cytosol] + Phosphate [cytosol] + 4 H+ [extracellular] <=> H2O [cytosol] + ATP [cytosol] + 3 H+ [cytosol]. F(1)-ATPase (EC 3.6.3.14, 7.1.2.2), encoded by (WP_003243176.1 and WP_003227686.1 and WP_003243159.1 and WP_003244388.1 and WP_003227688.1 and WP_003243657.1) or WP_003244051.1 or WP_003242621.1 or WP_003151167.1.

Geraniol degradation
- 3-Hydroxy-3-(4-methylpent-3-en-1-yl)glutaryl-CoA <=> Acetate + 7-Methyl-3-oxo-6-octenoyl-CoA in the cytosol. 3-hydroxy-3-(4-methylpent-3-en-1-yl)glutaryl-CoA acetate-lyase (7-methyl-3-oxooct-6-enoyl-CoA-forming) (EC 4.1.3.26, 4.1.3.4), encoded by WP_003231525.1.

Tyrosine metabolism
- H+ + Fumarate + Acetoacetate <=> H2O + Fumarylacetoacetate in the cytosol. 4-fumarylacetoacetate fumarylhydrolase (EC 3.7.1.2), encoded by WP_003245441.1.
- Pyruvate + L-Tyrosine => L-Alanine + p-hydroxyphenylpyruvate in the cytosol. L-tyrosine:pyruvate aminotransferase (EC 2.6.1.58), no gene assigned.

adenosylcobalamin biosynthesis II (aerobic)
- S-Adenosyl-L-methionine + UroporphyrinogenIII <=> S-Adenosyl-homocysteine + H+ + Precorrin 1 in the cytosol. S-adenosyl-L-methionine:uroporphyrinogen-III C-methyltransferase (EC 2.1.1.107), encoded by WP_003234641.1 or WP_003232095.1.
- S-Adenosyl-L-methionine + Precorrin 1 <=> S-Adenosyl-homocysteine + Precorrin 2 in the cytosol. S-adenosyl-L-methionine:precorrin-1 C-methyltransferase (EC 2.1.1.107), encoded by WP_003234641.1 or WP_003232095.1.

aerobic respiration I (cytochrome c)
- NADH + H+ + Ubiquinone-8 => NAD + Ubiquinol-8 in the cytosol. dihydronicotinamide adenine dinucleotide-coenzyme Q reductase (EC 1.6.5.2, 1.6.5.3, 1.6.5.9), encoded by WP_003232765.1 or WP_010886605.1 or WP_003242518.1 or WP_003234919.1.
- Succinate + Ubiquinone-8 <=> Fumarate + Ubiquinol-8 in the cytosol. fumarate reductase complex (i.e. FRD, involved in anaerobic respiration, repressed in aerobic respiration) (EC 1.3.5.1, 1.3.99.1), encoded by WP_003222512.1 or WP_003229569.1 or WP_003229567.1.

acetoin degradation
- NAD + CoA + ACTN <=> NADH + Acetyl-CoA + H+ + Acetaldehyde in the cytosol. acetyl-CoA:acetoin O-acetyltransferase (EC 2.3.1.190), encoded by WP_003243124.1 or WP_003242898.1.

ophiobolin F biosynthesis
- Isopentenyldiphosphate + Geranylgeranyl diphosphate => PPi + H+ + pendp in the cytosol. geranylgeranyl-diphosphate:isopentenyl-diphosphate transtransferase (EC 2.5.1.81), encoded by WP_004398550.1 or WP_003246013.1.

enterobacterial common antigen biosynthesis
- UDP-N-acetylglucosamine + Undecaprenylphosphate <=> UMP + Undecaprenyl diphospho N-acetyl-glucosamine in the cytosol. UDP-N-acetyl-D-glucosamine:undecaprenyl-phosphate N-acetyl-D-glucosamine phosphotransferase (EC 2.7.8.33), encoded by WP_003227975.1.

L-methionine salvage from L-homocysteine
- Homocysteine + S-Methyl-L-methionine <=> 2 L-Methionine + H+ in the cytosol. S-methylmethionine homocysteine transmethylase (EC 2.1.1.10), encoded by WP_003246467.1.

pyruvate to cytochrome bo oxidase electron transfer
- H2O + Pyruvate + Ubiquinone-8 => CO2 + Acetate + Ubiquinol-8 in the cytosol. pyruvic (cytochrome b1) dehydrogenase (EC 1.2.2.2, 1.2.5.1), encoded by WP_003246569.1.

long-chain fatty acid activation
- ATP + CoA + ocdca => PPi + AMP + H+ + strcoa in the cytosol. acyl-coenzyme A ligase (EC 6.2.1.3), encoded by WP_003244686.1 or WP_004399166.1 or WP_003246534.1 or WP_003244910.1 or WP_003244755.1.
- ATP + CoA + Myristic acid => PPi + AMP + H+ + Myristoyl-CoA in the cytosol. acyl-coenzyme A ligase (EC 6.2.1.3), encoded by WP_003244686.1 or WP_004399166.1 or WP_003246534.1 or WP_003244910.1 or WP_003244755.1.

Caprolactam degradation
- H2O + 2-Oxepanone <=> H+ + 6-Hydroxyhexanoate in the cytosol. epsilon-Caprolactone lactonohydrolase (EC 3.1.1.-, 3.1.1.17), encoded by WP_003228493.1.

Styrene degradation
- H2O + Acrylamide => NH3 + Acrylate in the cytosol. AMID5 (EC 3.5.1.4), encoded by WP_003232495.1.

Lipopolysaccharide biosynthesis
- UDP-N-acetylglucosamine + H+ + HMA => UDP-3-O-(beta-hydroxymyristoyl)-N-acetylglucosamine + ACP in the cytosol. (R)-3-Hydroxytetradecanoly-[acyl-carrier-protein]:UDP-N-acetyl-glucosamine 3-O-(3-hydroxytetradecanoyl)transferase (EC 2.3.1.129), encoded by WP_003154310.1.

9-decynoate biosynthesis
- ATP + Decanoate + ACP => PPi + AMP + H+ + Decanoyl-ACP in the cytosol. acyl-[acyl-carrier-protein] synthetase  (n-C10:0) (EC 6.2.1.20), encoded by WP_003154310.1.

Tryptophan metabolism
- H2O + Indole-3-acetamide => NH3 + Indoleacetate in the cytosol. Indole-3-acetamide amidohydrolase (EC 3.5.1.4), encoded by WP_003232495.1.
- 2-Amino-3-carboxymuconate semialdehyde => H2O + Quinolinate in the cytosol. rxn02989, no gene assigned.

muropeptide degradation
- L-alanine-D-glutamate <=> L-alanine-L-glutamate in the cytosol. L-alanyl-gamma-glutamate epimerase (EC 5.1.1.-, 5.1.1.20), encoded by WP_003244980.1.

sedoheptulose bisphosphate bypass
- ATP + Sedoheptulose7-phosphate => ADP + H+ + Sedoheptulose 1,7-bisphosphate in the cytosol. ATP:Sedoheptulose 7-phosphate 1-phosphotransferase (EC 2.7.1.11), encoded by WP_003229420.1.

superpathway of purine nucleotides de novo biosynthesis II
- ATP + Formate + GAR => ADP + Phosphate + H+ + N-Formyl-GAR in the cytosol. glycinamide ribonucleotide transformylase (EC 2.1.2.-), encoded by WP_256683523.1.

pentose phosphate pathway (oxidative branch) I
- NADP + D-glucose-6-phosphate <=> NADPH + H+ + 6-phospho-D-glucono-1-5-lactone in the cytosol. D-glucose-6-phosphate:NADP+ 1-oxidoreductase (EC 1.1.1.363, 1.1.1.49), encoded by WP_003246151.1.

superpathway of fucose and rhamnose degradation
- alpha-L-Rhamnose <=> beta-L-Rhamnose in the cytosol. RXN0-5306 (EC 5.1.3.-, 5.1.3.32), encoded by WP_003243762.1.

thiamine diphosphate biosynthesis I (E. coli)
- 2 H+ + 4-Amino-2-methyl-5-diphosphomethylpyrimidine + (2R,5Z)-4-methyl-5-[2-(phosphonatooxy)ethylidene]-2,5-dihydro-1,3-thiazole-2-carboxylate => CO2 + PPi + Thiamine phosphate in the cytosol. thiamin phosphate synthase (EC 2.5.1.3), encoded by WP_003244128.1.

base-degraded thiamine salvage
- H2O + 2-Methyl-4-amino-5-(formylaminomethyl)pyrimidine <=> Formate + H+ + (4-amino-2-methylpyrimidin-5-yl)methanaminium in the cytosol. formylaminopyrimidine deformylase (EC 3.5.1.-), encoded by WP_003244730.1.
- H2O + H+ + (4-amino-2-methylpyrimidin-5-yl)methanaminium <=> NH3 + Toxopyrimidine in the cytosol. 4-amino-5-aminomethyl-2-methylpyrimidine aminohydrolase (EC 3.5.99.2), encoded by WP_003232909.1.

thiazole biosynthesis II (aerobic bacteria)
- PPi + Adenylated-ThiS-Proteins => ATP + C-terminal Gly-Gly residue in the cytosol. ATP:[ThiS] adenylyltransferase (EC 2.7.7.73, 2.7.7.M15), encoded by WP_003245868.1.
- 2 H2O + H+ + (2R,5Z)-4-methyl-5-[2-(phosphonatooxy)ethylidene]-2,5-dihydro-1,3-thiazole-2-carboxylate + C-terminal Gly-Gly residue => 1-deoxy-D-xylulose5-phosphate + Iminoglycine + C-terminal Gly-NH-CH(2)-C(O)SH residue in the cytosol. thiazole synthase (EC 2.8.1.10), encoded by WP_010886483.1.

bis(guanylyl molybdenum cofactor) biosynthesis
- H+ + Molybdopterin + Mo-molybdopterin <=> H2O + bis(molybdenum cofactor) in the cytosol. rxn41683_c0, encoded by WP_003232376.1.
- 2 GTP + bis(molybdenum cofactor) <=> 2 PPi + bis(guanylyl molybdopterin) cofactor in the cytosol. rxn44539_c0 (EC 2.7.7.77), encoded by WP_003232376.1.

cytidylyl molybdenum cofactor biosynthesis
- CTP + Mo-molybdopterin <=> PPi + MCD in the cytosol. molybdenum cofactor cytidylyltransferase (EC 2.7.7.76), encoded by WP_003228645.1.

biotin biosynthesis II
- L-Lysine + 8-Amino-7-oxononanoate <=> 7-8-Diaminononanoate + Allysine in the cytosol. L-lysine:8-amino-7-oxononanoate aminotransferase (EC 2.6.1.105), encoded by WP_004398913.1.

guanylyl molybdenum cofactor biosynthesis
- GTP + Mo-molybdopterin <=> PPi + MGD in the cytosol. MobA (EC 2.7.7.77), encoded by WP_003232376.1.

pyruvate fermentation to acetate and lactate I
- NAD + CoA + Pyruvate => NADH + CO2 + Acetyl-CoA in the cytosol. pyruvate:NAD+ 2-oxidoreductase (CoA-acetylating) (EC 1.2.1.-, 1.2.1.M10, 1.2.4.1), encoded by WP_003232309.1 or WP_003222294.1 or WP_003232313.1 or WP_003232311.1.

arsenic detoxification (yeast)
- H+ [extracellular] + Arsenite [cytosol] <=> H+ [cytosol] + Arsenite [extracellular]. arsenite:proton antiport, encoded by WP_003243030.1.

methylerythritol phosphate pathway I
- H2O + 1-Hydroxy-2-methyl-2-butenyl 4-diphosphate + Oxidized-flavodoxins <=> 2 H+ + 2-C-methyl-D-erythritol2-4-cyclodiphosphate + Reduced-flavodoxins in the cytosol. rxn43581_c0 (EC 1.17.7.3), encoded by WP_010886567.1.

4-hydroxyphenylacetate degradation
- O2 + 4-Hydroxyphenylacetate + FADH2 => H2O + FAD + Homoprotocatechuate in the cytosol. 4 HPA 3-hydroxylase (EC 1.14.14.9), encoded by WP_003231423.1.

glycogen degradation I
- Phosphate + Maltotetraose => Glucose-1-phosphate + Amylotriose in the cytosol. maltodextrin phosphorylase (EC 2.4.1.1), encoded by WP_004399110.1.

manganese oxidation II
- O2 + 4 Mn2+ + 4 H+ <=> 2 H2O + 4 MANGANESE (III) ION in the cytosol. manganoxidase (EC 1.11.1.13, 1.16.3.-, 2.4.1.25), encoded by WP_003243170.1.

manganese oxidation I
- 6 H2O + O2 + 4 MANGANESE (III) ION <=> 12 H+ + 4 Manganese(IV) oxide in the cytosol. RXN-11645, encoded by WP_003243170.1.

L-lysine degradation VII
- H2O2 + 2-Oxo-6-aminocaproate => H2O + CO2 + 5-Aminopentanoate in the cytosol. RXN-8243, no gene assigned.

Toluene degradation
- p-Hydroxybenzaldehyde + H2O + NADP => 4-Hydroxybenzoate + NADPH + 2 H+ in the cytosol. 4-Hydroxybenzaldehyde:NADP+ oxidoreductase (EC 1.2.1.7), no gene assigned.

superpathway of fatty acid biosynthesis II (plant)
- NADPH + H+ + Acetoacetyl-ACP => Beta-3-hydroxybutyryl-ACPs + NADP in the cytosol. acetoacetyl-[acyl-carrier protein] reductase (EC 1.1.1.100), no gene assigned.
- NADH + H+ + Crotonyl-ACPs => NAD + Butyryl-ACP in the cytosol. crotonyl-[acp] reductase (EC 1.3.1.9), no gene assigned.

fatty acid elongation -- saturated
- Beta-3-hydroxybutyryl-ACPs => Crotonyl-ACPs + H2O in the cytosol. beta-hydroxybutyryl acyl carrier protein dehydrase (EC 4.2.1.58), no gene assigned.

UDP-N-acetylmuramoyl-pentapeptide biosynthesis III (meso-diaminopimelate containing)
- ATP + L-Glutamate + UDP-N-acetylmuramoyl-L-alanine => UDP-N-acetyl-alpha-D-muramoyl-L-alanyl-L-glutamate + ADP + Phosphate + H+ in the cytosol. rxn47267_c0 (EC 6.3.2.aa), no gene assigned.
- H2O + ATP + UDP-N-acetyl-alpha-D-muramoyl-L-alanyl-L-glutamate => PPi + AMP + 2 H+ + UDP-N-acetylmuramoyl-L-alanyl-D-glutamate in the cytosol. rxn41387_c0 (EC 5.1.1.e), no gene assigned.

L-histidine degradation V
- Pyruvate + L-Histidine => L-Alanine in the cytosol. rxn45106_c0 (EC 2.6.1.58), no gene assigned.